LF_bin_17_pep (JianfengLiu1/Biohydrogen_GEMs_iMeta): Cysteine Metabolism
Organism: an organism or community that the file does not name
4 reactions and 4 genes.
The model file names no subsystems; reactions are grouped by the subsystem or pathway that their identifiers have in BiGG, VMH, KEGG or MetaCyc, so a group may be only a fragment of its pathway.

reaction | equation | compartment | EC | gene rule | PMID
AMPTASECG: Alanyl aminopeptidase (cys-gly) | Cys Gly + H2O => L-Cysteine + Glycine | cytosol | 3.4.11.1, 3.4.11.2, 3.4.11.23, 3.4.13.-, 3.4.13.18 | LF_bin_17_GM000755 or LF_bin_17_GM001560 | -
SERAT: Serine O-acetyltransferase | Acetyl-CoA + L-Serine <=> O-Acetyl-L-serine + CoA | cytosol | 2.3.1.30 | - | -
CYSS: Cysteine synthase | O-Acetyl-L-serine + Hydrogen sulfide => Acetate + L-Cysteine + H+ | cytosol | 2.5.1.47, 2.5.1.65 | LF_bin_17_GM000212 | -
SULR: Sulfite reductase (NADPH2) | 5 H+ + 3 NADPH + Sulfite => 3 H2O + Hydrogen sulfide + 3 NADP+ | cytosol | 1.8.1.2 | LF_bin_17_GM001204 | -

Genes: LF_bin_17_GM000755, LF_bin_17_GM001560, LF_bin_17_GM000212, LF_bin_17_GM001204